Lysine metabolism in Streptococcus agalactiae CCUG 91
Subsystem of AGORA2 Streptococcus agalactiae CCUG 91, a genome-scale metabolic model of Streptococcus agalactiae CCUG 91, version 2.01. It holds 5 reactions and 4 genes.

- N2-Acetyl-L-aminoadipyl-delta-phosphate + NADPH -> N2-Acetyl-L-aminoadipate semialdehyde + NADP+ + phosphate in the cytosol. Lysine biosynthesis AAA pathway 2/AcetylCoA to Lysine, encoded by SAG0049_RS115105 or WP_000542446.1.
- H2O + Lysopine + NADP+ <-> H+ + L-lysine + NADPH + Pyruvate in the cytosol. N2-(D-1-carboxylethyl)-L-lysine:NADP+ oxidoreductase (L-lysine-forming), encoded by WP_001865901.1 or SAG0049_RS114310.
- L-Aspartate 4-semialdehyde + Pyruvate -> 2,3-Dihydrodipicolinate + 2 H2O + H+ in the cytosol. dihydrodipicolinate synthase (EC 4.3.3.7), no gene assigned.
- 2,3-Dihydrodipicolinate + H+ + NADPH -> NADP+ + 2,3,4,5-Tetrahydrodipicolinate in the cytosol. dihydrodipicolinate reductase (NADPH) (EC 1.3.1.26), no gene assigned.
- H2O + H+ + 2,3,4,5-Tetrahydrodipicolinate -> L-2-Amino-6-oxopimelate in the cytosol. 2,3,4,5-Tetrahydrodipicolinate conversion to L-2-Amino-6-oxopimelate (spontaneous), no gene assigned.

Genes: SAG0049_RS115105, WP_000542446.1, WP_001865901.1, SAG0049_RS114310